One subsystem of No description (dengxiao01/model_contorl), a genome-scale metabolic model of Francisella tularensis subsp. tularensis SCHU S4: 14 reactions and 12 genes.
The model file names no subsystems; reactions are grouped by the subsystem or pathway that their identifiers have in BiGG, VMH, KEGG or MetaCyc, so a group may be only a fragment of its pathway.

reaction | equation | compartment | EC | gene rule | PMID
mnxr145805 | diphosphate + dIMP + H(+) <-> dITP + H2O | generic compartment 1 | 3.6.1.-, 3.6.1.19, 3.6.1.66, 3.6.1.9 | FTT_1560 | -
mnxr155694 | H(+) + dCTP + H2O <-> dUTP + NH4(+) | generic compartment 1 | 3.5.4.13 | dcd;FTT_0993c | -
mnxr97822 | diphosphate + H(+) + dUMP <-> dUTP + H2O | generic compartment 1 | 3.6.1.-, 3.6.1.19, 3.6.1.23, 3.6.1.8, 3.6.1.9 | dut;FTT_0319 | -
mnxr188119 | GMP + ATP <-> GDP + ADP | generic compartment 1 | 2.7.4.8 | gmk;FTT_1470c | -
mnxr188537 | GDP + H(+) + phosphate <-> GTP + H2O | generic compartment 1 | 2.3.1.193, 2.7.7.4, 3.1.3.2, 3.6.1.15, 3.6.1.3, 3.6.1.5, 3.6.4.13, 3.6.5.1, 3.6.5.2, 3.6.5.3, 3.6.5.4, 3.6.5.5, 3.6.5.6, 3.6.5.n1 | lepA;FTT_1678c | -
mnxr188541 | XTP + H2O <-> XMP + diphosphate + H(+) | generic compartment 1 | 3.6.1.-, 3.6.1.19, 3.6.1.66, 3.6.1.9 | FTT_1560 | -
mnxr188549 | IMP + diphosphate + H(+) <-> ITP + H2O | generic compartment 1 | 3.6.1.-, 3.6.1.19, 3.6.1.66, 3.6.1.8, 3.6.1.9 | FTT_1560 | -
mnxr188916 | (6R)-5,10-methylene-5,6,7,8-tetrahydrofolate + dUMP <-> dTMP + 7,8-dihydrofolate | generic compartment 1 | 2.1.1.45 | thyA;FTT_1229 | -
mnxr104885 | H(+) + dTMP + ADP <-> ATP + thymidine | generic compartment 1 | 2.7.1.145, 2.7.1.21, 2.7.1.76 | tdk;FTT_0621 | -
mnxr97804 | dTDP + ADP <-> dTMP + ATP | generic compartment 1 | 2.7.4.12, 2.7.4.13, 2.7.4.9 | tmk;FTT_0117 | -
mnxr188974 | UDP + ADP <-> UMP + ATP | generic compartment 1 | 2.7.4.14, 2.7.4.22, 2.7.4.25, 2.7.4.4, 2.7.4.8 | pyrH;FTT_0315 | -
mnxr188980 | 5-phospho-alpha-D-ribose 1-diphosphate + uracil <-> UMP + diphosphate | generic compartment 1 | 2.4.2.10, 2.4.2.9 | upp;FTT_0716 | -
mnxr190607 | 5-phospho-alpha-D-ribose 1-diphosphate + adenine <-> diphosphate + AMP | generic compartment 1 | 2.4.2.7, 2.4.2.8 | apt;FTT_0078 | -
mnxr95450 | ATP + AMP <-> 2 ADP | generic compartment 1 | 2.7.4.10, 2.7.4.3, 2.7.4.4, 2.7.4.8 | adk;FTT_1161 | -

Genes: tdk;FTT_0621, FTT_1560, dcd;FTT_0993c, gmk;FTT_1470c, lepA;FTT_1678c, thyA;FTT_1229, pyrH;FTT_0315, upp;FTT_0716, apt;FTT_0078, adk;FTT_1161, tmk;FTT_0117, dut;FTT_0319

Subsystem: Nucleotide Salvage Pathway